Transport, Extracellular in Ralstonia pseudosolanacearum GMI1000
Subsystem of Draft network from reut st, a genome-scale metabolic model of Ralstonia pseudosolanacearum GMI1000. It holds 194 reactions and 1 gene.
The model file names no subsystems; reactions are grouped by the subsystem or pathway that their identifiers have in BiGG, VMH, KEGG or MetaCyc, so a group may be only a fragment of its pathway.

1. L-tyrosine reversible transport via proton symport (TYRt2r)
   H [extracellular space] + L_Tyrosine [extracellular space] <=> H [cytosol] + L_Tyrosine [cytosol]
   Genes: NOGPR

2. L-arabinose transport via ABC system (ARBabc), EC 3.6.3.17
   L_Arabinose [extracellular space] + H2O [cytosol] + ATP [cytosol] => H [cytosol] + L_Arabinose [cytosol] + Phosphate [cytosol] + ADP [cytosol]
   Genes: NOGPR

3. L-arabinose transport via proton symport (ARBt2r)
   H [extracellular space] + L_Arabinose [extracellular space] <=> H [cytosol] + L_Arabinose [cytosol]
   Genes: NOGPR

4. 4FLTHRt
   H [cytosol] + 4 Fluoro L threonine [cytosol] => H [extracellular space] + 4 Fluoro L threonine [extracellular space]
   Genes: NOGPR

5. Glyceraldehyde facilitated diffusion (GLYALDt)
   D_Glyceraldehyde [extracellular space] <=> D_Glyceraldehyde [cytosol]
   Genes: NOGPR

6. CCMUCt
   cis cis Muconate [extracellular space] + H [extracellular space] <=> H [cytosol] + cis cis Muconate [cytosol]
   Genes: NOGPR

7. Magnesium transport in/out via permease (no H+) (MGt5)
   Magnesium [extracellular space] <=> Magnesium [cytosol]
   Genes: NOGPR

8. 3HBZt
   3_Hydroxybenzoate [extracellular space] + H [extracellular space] <=> H [cytosol] + 3_Hydroxybenzoate [cytosol]
   Genes: NOGPR

9. cytidine transport in via proton symport (CYTDt2r)
   Cytidine [extracellular space] + H [extracellular space] => H [cytosol] + Cytidine [cytosol]
   Genes: NOGPR

10. D-lactate transport via proton symport (D_LACt2)
   H [extracellular space] + D_Lactate [extracellular space] <=> H [cytosol] + D_Lactate [cytosol]
   Genes: NOGPR

11. L-lactate reversible transport via proton symport (LLACtr)
   D_Lactate [extracellular space] + H [extracellular space] <=> H [cytosol] + D_Lactate [cytosol]
   Genes: NOGPR

12. L-isoleucine reversible transport via proton symport (ILEt2r)
   L_Isoleucine [extracellular space] + H [extracellular space] <=> L_Isoleucine [cytosol] + H [cytosol]
   Genes: NOGPR

13. D-gluconate transport via proton symport, reversible (GLCNt2r)
   H [extracellular space] + D_Gluconate [extracellular space] <=> H [cytosol] + D_Gluconate [cytosol]
   Genes: NOGPR

14. L-threonine via sodium symport (THRt4)
   Sodium [extracellular space] + L_Threonine [extracellular space] => Sodium [cytosol] + L_Threonine [cytosol]
   Genes: NOGPR

15. L-threonine reversible transport via proton symport (THRt2r)
   H [extracellular space] + L_Threonine [extracellular space] <=> H [cytosol] + L_Threonine [cytosol]
   Genes: NOGPR

16. Galactitol transport via PEP:Pyr PTS (GALTpts)
   Phosphoenolpyruvate [cytosol] + Galactitol [extracellular space] => H [cytosol] + Pyruvate [cytosol] + Galactitol 1 phosphate [cytosol]
   Genes: NOGPR

17. pyruvate reversible transport via proton symport (PYRt2r)
   Pyruvate [extracellular space] + H [extracellular space] <=> Pyruvate [cytosol] + H [cytosol]
   Genes: NOGPR

18. L-cysteine transport via ABC system (CYSabc), EC 3.6.3.21
   H2O [cytosol] + ATP [cytosol] + L_Cysteine [extracellular space] => H [cytosol] + Phosphate [cytosol] + L_Cysteine [cytosol] + ADP [cytosol]
   Genes: NOGPR

19. N-acetylneuraminate proton symport (ACNAMt2)
   N_Acetylneuraminate [extracellular space] + H [extracellular space] => H [cytosol] + N_Acetylneuraminate [cytosol]
   Genes: NOGPR

20. H2O transport via diffusion (H2Ot)
   H2O [extracellular space] <=> H2O [cytosol]
   Genes: NOGPR

21. Cob(1)alamin transport via ABC system (CBL1abc), EC 3.6.3.33
   ATP [cytosol] + Cob I alamin [extracellular space] + H2O [cytosol] => ADP [cytosol] + Cob I alamin [cytosol] + H [cytosol] + Phosphate [cytosol]
   Genes: NOGPR

22. ethanol reversible transport via proton symport (ETOHt2r)
   Ethanol [cytosol] + H [cytosol] => Ethanol [extracellular space] + H [extracellular space]
   Genes: NOGPR

23. BZALDt
   Benzaldehyde [extracellular space] + H [extracellular space] => H [cytosol] + Benzaldehyde [cytosol]
   Genes: NOGPR

24. L-serine reversible transport via proton symport (SERt2r)
   L_Serine [extracellular space] + H [extracellular space] <=> L_Serine [cytosol] + H [cytosol]
   Genes: NOGPR

25. Glycerol-3-phosphate : phosphate antiporter (GLYC3Pt6)
   Phosphate [cytosol] + Glycerol 3 phosphate [extracellular space] => Glycerol 3 phosphate [cytosol] + Phosphate [extracellular space]
   Genes: NOGPR

26. (R)-3-Hydroxybutanoate transport via H+ symport (BHBt)
   H [extracellular space] + R 3 Hydroxybutanoate [extracellular space] => R 3 Hydroxybutanoate [cytosol] + H [cytosol]
   Genes: NOGPR

27. putrescine transport via ABC system (PTRCabc), EC 3.6.3.31
   ATP [cytosol] + Putrescine [extracellular space] + H2O [cytosol] => Phosphate [cytosol] + ADP [cytosol] + Putrescine [cytosol] + H [cytosol]
   Genes: NOGPR

28. putrescine/ornithine antiporter (PTRCORNt7)
   Putrescine [extracellular space] + L_Ornithine [cytosol] <=> Putrescine [cytosol] + L_Ornithine [extracellular space]
   Genes: NOGPR

29. ornithine transport via ABC system (ORNabc), EC 3.6.3.21
   ATP [cytosol] + H2O [cytosol] + L_Ornithine [extracellular space] => H [cytosol] + Phosphate [cytosol] + ADP [cytosol] + L_Ornithine [cytosol]
   Genes: NOGPR

30. putrescine transport in via proton symport, reversible (PTRCt2r)
   H [extracellular space] + Putrescine [extracellular space] <=> H [cytosol] + Putrescine [cytosol]
   Genes: NOGPR

31. ammonia reversible transport (NH4t)
   Ammonium [extracellular space] <=> Ammonium [cytosol]
   Genes: NOGPR

32. Maltotriose transport via ABC system (MALTTRabc), EC 3.6.3
   H2O [cytosol] + Maltotriose [extracellular space] + ATP [cytosol] => Phosphate [cytosol] + H [cytosol] + ADP [cytosol] + Maltotriose [cytosol]
   Genes: NOGPR

33. 4FLRBZt
   H [extracellular space] + 4_Fluorobenzoate [extracellular space] => H [cytosol] + 4_Fluorobenzoate [cytosol]
   Genes: NOGPR

34. spermidine transport via ABC system (SPMDabc), EC 3.6.3.31
   Spermidine [extracellular space] + H2O [cytosol] + ATP [cytosol] => Phosphate [cytosol] + Spermidine [cytosol] + H [cytosol] + ADP [cytosol]
   Genes: NOGPR

35. D-serine transport via proton symport (DSERt2r)
   D_Serine [extracellular space] + H [extracellular space] <=> H [cytosol] + D_Serine [cytosol]
   Genes: NOGPR

36. glycolate transport via proton symport, reversible (GLYCLTt2r)
   Glycolate [extracellular space] + H [extracellular space] <=> Glycolate [cytosol] + H [cytosol]
   Genes: NOGPR

37. Sulfate transport via sodium symport (SO4t4_3)
   Sulfate [extracellular space] + Sodium [extracellular space] => Sulfate [cytosol] + Sodium [cytosol]
   Genes: NOGPR

38. deoxycytidine transport in via proton symport (DCYTt2)
   Deoxycytidine [extracellular space] + H [extracellular space] => Deoxycytidine [cytosol] + H [cytosol]
   Genes: NOGPR

39. L-methionine transport via ABC system (METabc)
   H2O [cytosol] + ATP [cytosol] + L_Methionine [extracellular space] => H [cytosol] + Phosphate [cytosol] + L_Methionine [cytosol] + ADP [cytosol]
   Genes: NOGPR

40. TOLabc
   H2O [cytosol] + ATP [cytosol] + Toluene [extracellular space] <=> H [cytosol] + Toluene [cytosol] + Phosphate [cytosol] + ADP [cytosol]
   Genes: NOGPR

41. mannitol transport via PEP:Pyr PTS (MNLpts)
   D_Mannitol [extracellular space] + Phosphoenolpyruvate [cytosol] => H [cytosol] + Pyruvate [cytosol] + D Mannitol 1 phosphate [cytosol]
   Genes: NOGPR

42. PACt2r
   Phenylacetic_acid [extracellular space] + H [extracellular space] <=> H [cytosol] + Phenylacetic_acid [cytosol]
   Genes: NOGPR

43. D-glucosamine transport via PEP:Pyr PTS (GAMpts)
   Phosphoenolpyruvate [cytosol] + D_Glucosamine [extracellular space] => Pyruvate [cytosol] + H [cytosol] + D Glucosamine 6 phosphate [cytosol]
   Genes: NOGPR

44. maltopentaose transport via ABC system (MALTPTabc)
   ATP [cytosol] + Cellopentaose [extracellular space] + H2O [cytosol] => Phosphate [cytosol] + H [cytosol] + Cellopentaose [cytosol] + ADP [cytosol]
   Genes: NOGPR

45. L-carnitine transport via ABC system (CRNabc)
   ATP [cytosol] + H2O [cytosol] + L_Carnitine [extracellular space] <=> H [cytosol] + L_Carnitine [cytosol] + Phosphate [cytosol] + ADP [cytosol]
   Genes: NOGPR

46. phosphate reversible transport via symport (PIt2r)
   H [extracellular space] + Phosphate [extracellular space] <=> H [cytosol] + Phosphate [cytosol]
   Genes: NOGPR

47. L-histidine reversible transport via proton symport (HISt2r)
   H [extracellular space] + L_Histidine [extracellular space] <=> H [cytosol] + L_Histidine [cytosol]
   Genes: NOGPR

48. L-idonate transport via proton symport, reversible (IDONt2r), EC 3.6.3
   H [extracellular space] + L_Idonate [extracellular space] <=> H [cytosol] + L_Idonate [cytosol]
   Genes: NOGPR

49. Glucose-6-phosphate transport via phosphate antiport (G6Pt6_2)
   2 Phosphate [cytosol] + D Glucose 6 phosphate [extracellular space] => D Glucose 6 phosphate [cytosol] + 2 Phosphate [extracellular space]
   Genes: NOGPR

50. Na+/glutamate symport (GLUt4)
   Sodium [extracellular space] + L_Glutamate [extracellular space] => L_Glutamate [cytosol] + Sodium [cytosol]
   Genes: NOGPR

51. L-glutamate transport via proton symport, reversible (GLUt2r)
   L_Glutamate [extracellular space] + H [extracellular space] <=> L_Glutamate [cytosol] + H [cytosol]
   Genes: NOGPR

52. 4CRESOLt
   4_Cresol [extracellular space] + H [extracellular space] => 4_Cresol [cytosol] + H [cytosol]
   Genes: NOGPR

53. Ydroxyphenylacetate transport in via proton symporter (HPACt2r)
   H [extracellular space] + 4_Hydroxyphenylacetate [extracellular space] => 4_Hydroxyphenylacetate [cytosol] + H [cytosol]
   Genes: NOGPR

54. 4HPHEAO
   Nicotinamide adenine dinucleotide reduced + 4_Hydroxyphenylacetate + Oxygen + H => H2O + NAD+ + Homogentisate  (cytosol)
   Genes: NOGPR

55. L-glutamine transport via ABC system (GLNabc), EC 3.6.3.21
   L_Glutamine [extracellular space] + H2O [cytosol] + ATP [cytosol] => L_Glutamine [cytosol] + Phosphate [cytosol] + H [cytosol] + ADP [cytosol]
   Genes: NOGPR

56. adenosine transport in via proton symport, reversible (ADNt2r)
   Adenosine [extracellular space] + H [extracellular space] <=> Adenosine [cytosol] + H [cytosol]
   Genes: NOGPR

57. Xanthosine transport via proton symport (XTSNt2r)
   H [extracellular space] + Xanthosine [extracellular space] <=> Xanthosine [cytosol] + H [cytosol]
   Genes: NOGPR

58. L-fucose transport via proton symport (FUCt)
   L_Fucose [extracellular space] + H [extracellular space] <=> H [cytosol] + L_Fucose [cytosol]
   Genes: NOGPR

59. Indole transport via proton symport, reversible (INDOLEt2r)
   H [extracellular space] + Indole 2 3 Benzopyrrole [extracellular space] <=> Indole 2 3 Benzopyrrole [cytosol] + H [cytosol]
   Genes: NOGPR

60. deoxyuridine transport in via proton symport (DURIt2)
   Deoxyuridine [extracellular space] + H [extracellular space] => H [cytosol] + Deoxyuridine [cytosol]
   Genes: NOGPR

61. sn-Glycerol 3-phosphate transport via ABC system (GLYC3Pabc), EC 3.6.3.20
   H2O [cytosol] + Glycerol 3 phosphate [extracellular space] + ATP [cytosol] => H [cytosol] + Glycerol 3 phosphate [cytosol] + ADP [cytosol] + Phosphate [cytosol]
   Genes: NOGPR

62. L-isoleucine transport via ABC system (ILEabc)
   H2O [cytosol] + L_Isoleucine [extracellular space] + ATP [cytosol] => L_Isoleucine [cytosol] + ADP [cytosol] + H [cytosol] + Phosphate [cytosol]
   Genes: NOGPR

63. D-galactonate transport via proton symport, reversible (GALCTNt2r)
   H [extracellular space] + D_Galactonate [extracellular space] <=> H [cytosol] + D_Galactonate [cytosol]
   Genes: NOGPR

64. C181t
   9Z Octadecenoic acid [extracellular space] + H [extracellular space] => H [cytosol] + 9Z Octadecenoic acid [cytosol]
   Genes: NOGPR

65. guanosine transport in via proton symport (GSNt2)
   H [extracellular space] + Guanosine [extracellular space] => H [cytosol] + Guanosine [cytosol]
   Genes: NOGPR

66. acetaldehyde reversible transport (ACALDt)
   Acetaldehyde [extracellular space] <=> Acetaldehyde [cytosol]
   Genes: NOGPR

67. maltohexaose transport via ABC system (MALTHXabc)
   ATP [cytosol] + Maltohexaose [extracellular space] + H2O [cytosol] => Maltohexaose [cytosol] + ADP [cytosol] + H [cytosol] + Phosphate [cytosol]
   Genes: NOGPR

68. Fumarate transport via proton symport (3 H) (FUMt2r)
   3 H [extracellular space] + Fumarate [extracellular space] => Fumarate [cytosol] + 3 H [cytosol]
   Genes: NOGPR

69. succinate:fumarate antiporter (SUCFUMt)
   Fumarate [extracellular space] + Succinate [cytosol] <=> Fumarate [cytosol] + Succinate [extracellular space]
   Genes: NOGPR

70. Succintate transport via proton symport (3 H) (SUCCt2r)
   Succinate [extracellular space] + 3 H [extracellular space] => 3 H [cytosol] + Succinate [cytosol]
   Genes: NOGPR

71. Succinate efflux via proton symport (SUCCt2b)
   H [cytosol] + Succinate [cytosol] => Succinate [extracellular space] + H [extracellular space]
   Genes: NOGPR

72. Succinate transport via sodium symport (SUCCt4_2)
   Sodium [extracellular space] + Succinate [extracellular space] => Sodium [cytosol] + Succinate [cytosol]
   Genes: NOGPR

73. Citrate transport via succinate antiport (CITt7)
   Succinate [cytosol] + Citrate [extracellular space] => Succinate [extracellular space] + Citrate [cytosol]
   Genes: NOGPR

74. Citrate reversible transport via symport (CITt2r)
   Citrate [extracellular space] + H [extracellular space] <=> H [cytosol] + Citrate [cytosol]
   Genes: NOGPR

75. Succintate transport via proton symport (3 H) (SUCCt2_3)
   Succinate [extracellular space] + H [extracellular space] => Succinate [cytosol] + H [cytosol]
   Genes: NOGPR

76. succinate transport via proton symport (2 H) (SUCCt2_2)
   Succinate [extracellular space] + 2 H [extracellular space] => 2 H [cytosol] + Succinate [cytosol]
   Genes: NOGPR

77. o2 transport (diffusion) (O2t)
   Oxygen [extracellular space] <=> Oxygen [cytosol]
   Genes: NOGPR

78. Malate transport via proton symport (3 H) (MALt2r)
   L_Malate [extracellular space] + 3 H [extracellular space] => L_Malate [cytosol] + 3 H [cytosol]
   Genes: NOGPR

79. L-asparagine reversible transport via proton symport (ASNt2r)
   H [extracellular space] + L_Asparagine [extracellular space] <=> L_Asparagine [cytosol] + H [cytosol]
   Genes: NOGPR

80. N-acetyl-D-mannosamine transport via PTS (ACMANApts)
   Phosphoenolpyruvate [cytosol] + N Acetyl D mannosamine [extracellular space] => Pyruvate [cytosol] + H [cytosol] + N Acetyl D mannosamine 6 phosphate [cytosol]
   Genes: NOGPR

81. potassium reversible transport via proton symport (Kt2r)
   H [extracellular space] + potassium [extracellular space] <=> potassium [cytosol] + H [cytosol]
   Genes: NOGPR

82. 34DHBt
   3 4 Dihydroxybenzoate [extracellular space] + H [extracellular space] => 3 4 Dihydroxybenzoate [cytosol] + H [cytosol]
   Genes: NOGPR

83. Butyrate transport via proton symport, reversible (BUTt2r)
   Butanoic_acid [extracellular space] + H [extracellular space] => Butanoic_acid [cytosol] + H [cytosol]
   Genes: NOGPR

84. L-aspartate transport in via proton symport (ASPt2r)
   L_Aspartate [extracellular space] + H [extracellular space] => L_Aspartate [cytosol] + H [cytosol]
   Genes: NOGPR

85. ASPALAt
   L_Aspartate [extracellular space] + L_Alanine [cytosol] <=> L_Aspartate [cytosol] + L_Alanine [extracellular space]
   Genes: NOGPR

86. L-alanine transport via ABC system (ALAabc)
   L_Alanine [extracellular space] + ATP [cytosol] + H2O [cytosol] => ADP [cytosol] + Phosphate [cytosol] + H [cytosol] + L_Alanine [cytosol]
   Genes: NOGPR

87. L-asparagine transport via ABC system (ASNabc)
   H2O [cytosol] + L_Asparagine [extracellular space] + ATP [cytosol] => Phosphate [cytosol] + L_Asparagine [cytosol] + H [cytosol] + ADP [cytosol]
   Genes: NOGPR

88. NMN transport via NMN glycohydrolase (NMNt7), EC 3.2.2.14
   H2O [cytosol] + Nicotinamide [extracellular space] => H [cytosol] + alpha D Ribose 5 phosphate [cytosol] + Nicotinamide [cytosol]
   Genes: NOGPR

89. deoxyinosine transport in via proton symport (DINSt2)
   Deoxyinosine [extracellular space] + H [extracellular space] => Deoxyinosine [cytosol] + H [cytosol]
   Genes: NOGPR

90. Iron (III) transport via ABC system (FE3abc), EC 3.6.3.30
   H2O [cytosol] + ATP [cytosol] + Fe3 [extracellular space] <=> H [cytosol] + Fe3 [cytosol] + Phosphate [cytosol] + ADP [cytosol]
   Genes: NOGPR

91. ACONCt
   Cis-Aconitate [extracellular space] + H [extracellular space] => Cis-Aconitate [cytosol] + H [cytosol]
   Genes: NOGPR

92. thiamine transport via ABC system (THMabc)
   H2O [cytosol] + Thiamin [extracellular space] + ATP [cytosol] => H [cytosol] + Thiamin [cytosol] + Phosphate [cytosol] + ADP [cytosol]
   Genes: NOGPR

93. 6CHQt
   6_Chlorohydroxyquinol [extracellular space] + H [extracellular space] => 6_Chlorohydroxyquinol [cytosol] + H [cytosol]
   Genes: NOGPR

94. deoxyadenosine transport in via proton symport (DADNt2)
   Deoxyadenosine [extracellular space] + H [extracellular space] => H [cytosol] + Deoxyadenosine [cytosol]
   Genes: NOGPR

95. AOBZACt
   alpha Oxo benzeneacetic acid [extracellular space] + H [extracellular space] => alpha Oxo benzeneacetic acid [cytosol] + H [cytosol]
   Genes: NOGPR

96. L-valine transport via ABC system (VALabc)
   H2O [cytosol] + L_Valine [extracellular space] + ATP [cytosol] => H [cytosol] + Phosphate [cytosol] + L_Valine [cytosol] + ADP [cytosol]
   Genes: NOGPR

97. L-valine reversible transport via proton symport (VALt2r)
   H [extracellular space] + L_Valine [extracellular space] <=> L_Valine [cytosol] + H [cytosol]
   Genes: NOGPR

98. sodium proton antiporter (H:NA is 1.5) (NAt3_1_5)
   3 H [extracellular space] + 2 Sodium [cytosol] => 3 H [cytosol] + 2 Sodium [extracellular space]
   Genes: NOGPR

99. Hypoxanthine transport (HYXNt)
   Hypoxanthine [extracellular space] <=> Hypoxanthine [cytosol]
   Genes: NOGPR

100. Propionate transport inout via proton symport (PPAt6)
   Propionate [extracellular space] + H [extracellular space] => Propionate [cytosol] + H [cytosol]
   Genes: NOGPR

101. BENZt
   Benzoate [extracellular space] + H [extracellular space] => Benzoate [cytosol] + H [cytosol]
   Genes: NOGPR

102. 2 hydroxybutyrate cotransport with proton (2HBt2)
   H [extracellular space] + 2 Hydroxybutanoic acid [extracellular space] => 2 Hydroxybutanoic acid [cytosol] + H [cytosol]
   Genes: NOGPR

103. UROCANt
   H [extracellular space] + Urocanate [extracellular space] <=> H [cytosol] + Urocanate [cytosol]
   Genes: NOGPR

104. L-leucine transport via ABC system (LEUabc)
   ATP [cytosol] + L_Leucine [extracellular space] + H2O [cytosol] => H [cytosol] + Phosphate [cytosol] + ADP [cytosol] + L_Leucine [cytosol]
   Genes: NOGPR

105. L-leucine reversible transport via proton symport (LEUt2r)
   H [extracellular space] + L_Leucine [extracellular space] <=> H [cytosol] + L_Leucine [cytosol]
   Genes: NOGPR

106. Mannose-6-phosphate transport via phosphate antiport (MAN6Pt6_2)
   2 Phosphate [cytosol] + D Mannose 6 phosphate [extracellular space] => 2 Phosphate [extracellular space] + D Mannose 6 phosphate [cytosol]
   Genes: NOGPR

107. Urea transport via facilitate diffusion (UREAt)
   Urea [extracellular space] <=> Urea [cytosol]
   Genes: NOGPR

108. D-mannose transport via PEP:Pyr PTS (MANpts)
   D_Mannose [extracellular space] + Phosphoenolpyruvate [cytosol] => Pyruvate [cytosol] + D Mannose 6 phosphate [cytosol] + H [cytosol]
   Genes: NOGPR

109. ASO3t1
   arsenite [cytosol] => arsenite [extracellular space]
   Genes: NOGPR

110. Pantothenate sodium symporter (PNTOt2)
   Sodium [extracellular space] + R Pantothenate [extracellular space] => Sodium [cytosol] + R Pantothenate [cytosol]
   Genes: NOGPR

111. glycerol transport via channel (GLYCt)
   Glycerol [cytosol] <=> Glycerol [extracellular space]
   Genes: NOGPR

112. PHBt
   Poly beta hydroxybutyrate [cytosol] + H [cytosol] => H [extracellular space] + Poly beta hydroxybutyrate [extracellular space]
   Genes: NOGPR

113. choline transport via proton symport, reversible (CHLt2r)
   Choline [extracellular space] + H [extracellular space] <=> H [cytosol] + Choline [cytosol]
   Genes: NOGPR

114. Dihydroxyacetone transport via facilitated diffusion (DHAt)
   Glycerone [extracellular space] <=> Glycerone [cytosol]
   Genes: NOGPR

115. Fucose 1-phosphate transport via phosphate antiport (FUCPt6_2)
   2 Phosphate [cytosol] + L Fucose 1 phosphate [extracellular space] => L Fucose 1 phosphate [cytosol] + 2 Phosphate [extracellular space]
   Genes: NOGPR

116. N-Acetyl-Dglucosamine transport via PEP:Pyr PTS (ACGApts)
   Phosphoenolpyruvate [cytosol] + N Acetyl D glucosamine [extracellular space] => H [cytosol] + N Acetyl D glucosamine 6 phosphate [cytosol] + Pyruvate [cytosol]
   Genes: NOGPR

117. maltotetraose transport via ABC system (MALTTTRabc), EC 3.6.3
   H2O [cytosol] + Maltotetraose [extracellular space] + ATP [cytosol] => Phosphate [cytosol] + H [cytosol] + Maltotetraose [cytosol] + ADP [cytosol]
   Genes: NOGPR

118. 4HBZt
   H [extracellular space] + 4_Hydroxybenzoate [extracellular space] <=> H [cytosol] + 4_Hydroxybenzoate [cytosol]
   Genes: NOGPR

119. iron (II) transport via ABC system (FE2abc)
   H2O [cytosol] + ATP [cytosol] + Fe2 [extracellular space] => Phosphate [cytosol] + H [cytosol] + Fe2 [cytosol] + ADP [cytosol]
   Genes: NOGPR

120. L-histidine transport via ABC system (HISabc), EC 3.6.3.21
   ATP [cytosol] + L_Histidine [extracellular space] + H2O [cytosol] => L_Histidine [cytosol] + ADP [cytosol] + Phosphate [cytosol] + H [cytosol]
   Genes: NOGPR

121. 4HBTt
   H [extracellular space] + 4 Hydroxybutanoic acid [extracellular space] => H [cytosol] + 4 Hydroxybutanoic acid [cytosol]
   Genes: NOGPR

122. Hexadecanoate transport via proton symport (HDCAt2)
   Hexadecanoate [extracellular space] + H [extracellular space] => Hexadecanoate [cytosol] + H [cytosol]
   Genes: NOGPR

123. M-diaminopimelic acid ABC transport (DAPabc)
   H2O [cytosol] + 26dap_M [extracellular space] + ATP [cytosol] => H [cytosol] + ADP [cytosol] + 26dap_M [cytosol] + Phosphate [cytosol]
   Genes: NOGPR

124. Fructose transport via PEP:Pyr PTS (f6p generating) (FRUpts2)
   D_Fructose [extracellular space] + Phosphoenolpyruvate [cytosol] => Pyruvate [cytosol] + H [cytosol] + D_Fructose 6_phosphate [cytosol]
   Genes: NOGPR

125. 3 Phospho D glycerate transport inout via proton symport (3PGt6)
   3 Phospho D glycerate [extracellular space] + H [extracellular space] => 3 Phospho D glycerate [cytosol] + H [cytosol]
   Genes: NOGPR

126. NMN permease (NCAMUP)
   Nicotinamide [extracellular space] => Nicotinamide [cytosol]
   Genes: NOGPR

127. L-serine via sodium symport (SERt4)
   Sodium [extracellular space] + L_Serine [extracellular space] => L_Serine [cytosol] + Sodium [cytosol]
   Genes: NOGPR

128. Nicotinic acid uptake (NACUP)
   Nicotinate [extracellular space] => Nicotinate [cytosol]
   Genes: NOGPR

129. Tetradecanoate transport via proton symport (TTDCAt2)
   H [extracellular space] + Tetradecanoic acid [extracellular space] => H [cytosol] + Tetradecanoic_acid [cytosol]
   Genes: NOGPR

130. L-threonine transport via ABC system (THRabc)
   L_Threonine [extracellular space] + ATP [cytosol] + H2O [cytosol] => ADP [cytosol] + Phosphate [cytosol] + H [cytosol] + L_Threonine [cytosol]
   Genes: NOGPR

131. deoxyguanosine transport in via proton symport (DGSNt2)
   H [extracellular space] + Deoxyguanosine [extracellular space] => Deoxyguanosine [cytosol] + H [cytosol]
   Genes: NOGPR

132. D-gluconate transport via proton symport, reversible (DDGLCNt2r)
   H [extracellular space] + 2 Dehydro 3 deoxy D gluconate [extracellular space] <=> 2 Dehydro 3 deoxy D gluconate [cytosol] + H [cytosol]
   Genes: NOGPR

133. ICITt
   Isocitrate [extracellular space] + H [extracellular space] <=> H [cytosol] + Isocitrate [cytosol]
   Genes: NOGPR

134. thymidine transport in via proton symport (THMDt2r)
   H [extracellular space] + Thymidine [extracellular space] => H [cytosol] + Thymidine [cytosol]
   Genes: NOGPR

135. CATECHt
   H [extracellular space] + Catechol [extracellular space] => H [cytosol] + Catechol [cytosol]
   Genes: NOGPR

136. GENt
   2 5 Dihydroxybenzoate [extracellular space] + H [extracellular space] => 2 5 Dihydroxybenzoate [cytosol] + H [cytosol]
   Genes: NOGPR

137. Cobalt (Co+2) transport via diffusion (extracellular to cytoplasm) (COBALTt5)
   Co2 [cytosol] <=> Co2 [extracellular space]
   Genes: NOGPR

138. D-ribose transport via ABC system (RIBabc), EC 3.6.3.17
   ATP [cytosol] + H2O [cytosol] + D_Ribose [extracellular space] => D_Ribose [cytosol] + Phosphate [cytosol] + H [cytosol] + ADP [cytosol]
   Genes: NOGPR

139. ADIPt
   H [extracellular space] + Adipate [extracellular space] <=> Adipate [cytosol] + H [cytosol]
   Genes: NOGPR

140. Major Facilitator(MFS) TCDB:2.A.1.14.6 (Clt)
   Chloride [extracellular space] <=> Chloride [cytosol]
   Genes: NOGPR

141. KNTt
   Kynurenate [extracellular space] + H [extracellular space] <=> Kynurenate [cytosol] + H [cytosol]
   Genes: NOGPR

142. Carnitine/butyrobetai ne antiporter (CRNt7)
   L_Carnitine [extracellular space] + gamma_butyrobetaine [cytosol] => gamma_butyrobetaine [extracellular space] + L_Carnitine [cytosol]
   Genes: NOGPR

143. CO2 transporter via diffusion (CO2t)
   CO2 [extracellular space] <=> CO2 [cytosol]
   Genes: NOGPR

144. adenine transport via proton symport (reversible) (ADEt2r)
   H [extracellular space] + Adenine [extracellular space] <=> H [cytosol] + Adenine [cytosol]
   Genes: NOGPR

145. thiosulfate transport via ABC system (TSULabc), EC 3.6.3.25
   Thiosulfate [extracellular space] + H2O [cytosol] + ATP [cytosol] => Thiosulfate [cytosol] + Phosphate [cytosol] + H [cytosol] + ADP [cytosol]
   Genes: NOGPR

146. 4-aminobutyrate transport in via proton symport (ABUTt2r)
   H [extracellular space] + 4_Aminobutanoate [extracellular space] => H [cytosol] + 4_Aminobutanoate [cytosol]
   Genes: NOGPR

147. glycine reversible transport via proton symport (GLYt2r)
   Glycine [extracellular space] + H [extracellular space] <=> Glycine [cytosol] + H [cytosol]
   Genes: NOGPR

148. D-fructose transport via ABC system (FRUabc)
   ATP [cytosol] + D_Fructose [extracellular space] + H2O [cytosol] => D_Fructose [cytosol] + ADP [cytosol] + H [cytosol] + Phosphate [cytosol]
   Genes: NOGPR

149. Glyoxylate transport in via proton symport (GLXt2)
   Glyoxylate [extracellular space] + H [extracellular space] => Glyoxylate [cytosol] + H [cytosol]
   Genes: NOGPR

150. Guanine transport (GUAt)
   Guanine [extracellular space] <=> Guanine [cytosol]
   Genes: NOGPR

151. sulfate transport via ABC system (SULabc), EC 3.6.3.25
   Sulfate [extracellular space] + H2O [cytosol] + ATP [cytosol] => Phosphate [cytosol] + H [cytosol] + Sulfate [cytosol] + ADP [cytosol]
   Genes: NOGPR

152. cytosine transport in via proton symport (CSNt2)
   Cytosine [extracellular space] + H [extracellular space] => Cytosine [cytosol] + H [cytosol]
   Genes: NOGPR

153. D-alanine transport via proton symport (DALAt2r)
   D_Alanine [extracellular space] + H [extracellular space] <=> D_Alanine [cytosol] + H [cytosol]
   Genes: NOGPR

154. xanthine reversible transport (XANt)
   Xanthine [extracellular space] <=> Xanthine [cytosol]
   Genes: NOGPR

155. Na+/Proline-L symporter (PROt4r)
   Sodium [extracellular space] + L_Proline [extracellular space] => Sodium [cytosol] + L_Proline [cytosol]
   Genes: NOGPR

156. L-proline reversible transport via proton symport (PROt2r)
   L_Proline [extracellular space] + H [extracellular space] <=> L_Proline [cytosol] + H [cytosol]
   Genes: NOGPR

157. uridine transport in via proton symport, reversible (URIt2r)
   Uridine [extracellular space] + H [extracellular space] <=> H [cytosol] + Uridine [cytosol]
   Genes: NOGPR

158. L-arginine transport via ABC system (ARGabc), EC 3.6.3.21
   ATP [cytosol] + L_Arginine [extracellular space] + H2O [cytosol] => H [cytosol] + L_Arginine [cytosol] + Phosphate [cytosol] + ADP [cytosol]
   Genes: NOGPR

159. formate transport via diffusion (FORt)
   Formate [extracellular space] <=> Formate [cytosol]
   Genes: NOGPR

160. KNt
   H [extracellular space] + L_Kynurenine [extracellular space] => H [cytosol] + L_Kynurenine [cytosol]
   Genes: NOGPR

161. L-phenylalanine reversible transport via proton symport (PHEt2r)
   L_Phenylalanine [extracellular space] + H [extracellular space] <=> H [cytosol] + L_Phenylalanine [cytosol]
   Genes: NOGPR

162. phosphate transport via ABC system (PIabc), EC 3.6.3.27
   H2O [cytosol] + ATP [cytosol] + Phosphate [extracellular space] => 2 Phosphate [cytosol] + ADP [cytosol] + H [cytosol]
   Genes: NOGPR

163. L-glutamate transport via ABC system (GLUabc), EC 3.6.3.21
   L_Glutamate [extracellular space] + H2O [cytosol] + ATP [cytosol] => L_Glutamate [cytosol] + Phosphate [cytosol] + ADP [cytosol] + H [cytosol]
   Genes: NOGPR

164. Sodium proton antiporter (H:NA is 2) (NAt3_2)
   Sodium [cytosol] + H [extracellular space] <=> Sodium [extracellular space] + H [cytosol]
   Genes: NOGPR

165. Sodium proton antiporter  HNA is 11 (NAt3_1)
   Sodium [extracellular space] + H [cytosol] <=> Sodium [cytosol] + H [extracellular space]
   Genes: NOGPR

166. ANt
   Anthranilate [extracellular space] + H [extracellular space] <=> Anthranilate [cytosol] + H [cytosol]
   Genes: NOGPR

167. OBUTt
   H [extracellular space] + 2_Oxobutanoate [extracellular space] => H [cytosol] + 2_Oxobutanoate [cytosol]
   Genes: NOGPR

168. D Glycerate 2 phosphate transport inout via proton symport (2PGt6)
   D Glycerate 2 phosphate [extracellular space] + H [extracellular space] => H [cytosol] + D Glycerate 2 phosphate [cytosol]
   Genes: NOGPR

169. Molybdate transport via ABC system (MOBDabc), EC 3.6.3.29
   Molybdate [extracellular space] + H2O [cytosol] + ATP [cytosol] <=> ADP [cytosol] + H [cytosol] + Molybdate [cytosol] + Phosphate [cytosol]
   Genes: NOGPR

170. L-rhamnose transport via proton symport (RMNt)
   L_Rhamnose [extracellular space] + H [extracellular space] => H [cytosol] + L_Rhamnose [cytosol]
   Genes: NOGPR

171. D-glucuronate transport via proton symport, reversible (GLCURt2r)
   D_Glucuronate [extracellular space] + H [extracellular space] <=> D_Glucuronate [cytosol] + H [cytosol]
   Genes: NOGPR

172. L-proline transport via ABC system (PROabc)
   ATP [cytosol] + L_Proline [extracellular space] + H2O [cytosol] => ADP [cytosol] + H [cytosol] + Phosphate [cytosol] + L_Proline [cytosol]
   Genes: NOGPR

173. melibiose transport in via symport (MELIBt2)
   Melibiose [extracellular space] + H [extracellular space] => H [cytosol] + Melibiose [cytosol]
   Genes: NOGPR

174. MCLACTt
   H [extracellular space] + S 5 Oxo 2 5 dihydrofuran 2 acetate [extracellular space] <=> S 5 Oxo 2 5 dihydrofuran 2 acetate [cytosol] + H [cytosol]
   Genes: NOGPR

175. D-fructose transport via PEP:Pyr PTS (FRUpts)
   Phosphoenolpyruvate [cytosol] + D_Fructose [extracellular space] => Pyruvate [cytosol] + H [cytosol] + D Fructose 1 phosphate [cytosol]
   Genes: NOGPR

176. D-sorbitol transport via PEP:Pyr PTS (SBTpts)
   D_Sorbitol [extracellular space] + Phosphoenolpyruvate [cytosol] => Pyruvate [cytosol] + D Sorbitol 6 phosphate [cytosol] + H [cytosol]
   Genes: NOGPR

177. Octadecanoate transport via proton symport (OCDCAt2)
   H [extracellular space] + Octadecanoic_acid [extracellular space] => H [cytosol] + Octadecanoic_acid [cytosol]
   Genes: NOGPR

178. acetate reversible transport via proton symport (ACt2r)
   Acetate [extracellular space] + H [extracellular space] <=> Acetate [cytosol] + H [cytosol]
   Genes: NOGPR

179. inosine transport in via proton symport (INSt2r)
   H [extracellular space] + Inosine [extracellular space] => Inosine [cytosol] + H [cytosol]
   Genes: NOGPR

180. Lactose transport via proton symport (LCTSt)
   H [extracellular space] + Lactose [extracellular space] <=> H [cytosol] + Lactose [cytosol]
   Genes: NOGPR

181. L-tryptophan reversible transport via proton symport (TRPt2r)
   L_Tryptophan [extracellular space] + H [extracellular space] <=> L_Tryptophan [cytosol] + H [cytosol]
   Genes: NOGPR

182. D-methionine transport via ABC system (METDabc)
   ATP [cytosol] + D_Methionine [extracellular space] + H2O [cytosol] => H [cytosol] + D_Methionine [cytosol] + Phosphate [cytosol] + ADP [cytosol]
   Genes: NOGPR

183. Potassium ABC transporter (Kabc), EC 3.6.3.10, 3.6.3.12
   ATP [cytosol] + H2O [cytosol] + potassium [extracellular space] => ADP [cytosol] + Phosphate [cytosol] + H [cytosol] + potassium [cytosol]
   Genes: NOGPR

184. PHENOLt
   Phenol [extracellular space] + H [extracellular space] => H [cytosol] + Phenol [cytosol]
   Genes: NOGPR

185. S-Propane-1,2-diol facilitated transport (12PPDt)
   12ppd_S [extracellular space] <=> 12ppd_S [cytosol]
   Genes: NOGPR

186. BP23Dt
   H [extracellular space] + Biphenyl 2 3 diol [extracellular space] => H [cytosol] + Biphenyl 2 3 diol [cytosol]
   Genes: NOGPR

187. L-aspartate transport via ABC system (ASPabc), EC 3.6.3.21
   L_Aspartate [extracellular space] + H2O [cytosol] + ATP [cytosol] => H [cytosol] + ADP [cytosol] + Phosphate [cytosol] + L_Aspartate [cytosol]
   Genes: NOGPR

188. taurine transport via ABC system (TAURabc), EC 3.6.3.36
   H2O [cytosol] + Taurine [extracellular space] + ATP [cytosol] => H [cytosol] + ADP [cytosol] + Phosphate [cytosol] + Taurine [cytosol]
   Genes: NOGPR

189. Lysine/Cadaverine antiporter (CADVt)
   1 5 Diaminopentane [cytosol] + L_Lysine [extracellular space] + H [extracellular space] => 1 5 Diaminopentane [extracellular space] + L_Lysine [cytosol] + H [cytosol]
   Genes: NOGPR

190. L lysine transport out via proton antiport reversible (LYSt3r)
   H [extracellular space] + L_Lysine [cytosol] => H [cytosol] + L_Lysine [extracellular space]
   Genes: NOGPR

191. L-lysine reversible transport via proton symport (LYSt2r)
   L_Lysine [extracellular space] + H [extracellular space] <=> L_Lysine [cytosol] + H [cytosol]
   Genes: NOGPR

192. L-lysine transport via ABC system (LYSabc), EC 3.6.3.21
   H2O [cytosol] + ATP [cytosol] + L_Lysine [extracellular space] => L_Lysine [cytosol] + Phosphate [cytosol] + H [cytosol] + ADP [cytosol]
   Genes: NOGPR

193. nitrite transport in via proton symport, reversible (NO2t2r)
   Nitrite [extracellular space] + H [extracellular space] <=> Nitrite [cytosol] + H [cytosol]
   Genes: NOGPR

194. nitrate transport in via nitrite antiport (NO3t7)
   Nitrite [cytosol] + Nitrate [extracellular space] => Nitrate [cytosol] + Nitrite [extracellular space]
   Genes: NOGPR